One subsystem of 84023.0 (lanl/friendlyNets), a genome-scale metabolic model of Clostridium autoethanogenum: 11 reactions and 15 genes.
The model file names no subsystems; reactions are grouped by the subsystem or pathway that their identifiers have in BiGG, VMH, KEGG or MetaCyc, so a group may be only a fragment of its pathway.

1. 2-dehydro-3-deoxy-D-gluconate-6-phosphate D-glyceraldehyde-3-phosphate-lyase, EC 4.1.2.-, 4.1.2.14
   2-Keto-3-deoxy-6-phosphogluconate <-> Pyruvate + Glyceraldehyde3-phosphate  (cytosol)
   Genes: WP_023163155.1 or WP_023163072.1

2. sedoheptulose-7-phosphate:D-glyceraldehyde-3-phosphate glyceronetransferase, EC 2.2.1.2
   Sedoheptulose7-phosphate + Glyceraldehyde3-phosphate <-> D-fructose-6-phosphate + D-Erythrose4-phosphate  (cytosol)
   Genes: WP_013240561.1 or WP_013239244.1

3. 2-deoxy-D-ribose-5-phosphate acetaldehyde-lyase (D-glyceraldehyde-3-phosphate-forming), EC 4.1.2.4
   deoxyribose-5-phosphate <-> Acetaldehyde + Glyceraldehyde3-phosphate  (cytosol)
   Genes: WP_013238468.1

4. Sedoheptulose-7-phosphate:D-glyceraldehyde-3-phosphate glycolaldehyde transferase, EC 2.2.1.1
   Glyceraldehyde3-phosphate + Sedoheptulose7-phosphate <-> ribose-5-phosphate + D-Xylulose5-phosphate  (cytosol)
   Genes: WP_013236989.1 or WP_013239231.1 or WP_023162599.1 or WP_013239230.1

5. D-ribose-5-phosphate aldose-ketose-isomerase, EC 5.3.1.6
   ribose-5-phosphate <-> D-Ribulose5-phosphate  (cytosol)
   Genes: WP_013236921.1

6. D-Ribulose-5-phosphate 3-epimerase, EC 5.1.3.1
   D-Ribulose5-phosphate <-> D-Xylulose5-phosphate  (cytosol)
   Genes: WP_013237929.1

7. ATP:D-ribose-5-phosphate diphosphotransferase, EC 2.7.6.1
   ATP + ribose-5-phosphate <-> AMP + H+ + PRPP  (cytosol)
   Genes: WP_013240749.1

8. D-Ribose 1,5-phosphomutase, EC 5.4.2.2, 5.4.2.7
   Ribose 1-phosphate <-> ribose-5-phosphate  (cytosol)
   Genes: WP_023163445.1

9. 2-Deoxy-D-ribose 1-phosphate 1,5-phosphomutase, EC 5.4.2.7
   deoxyribose-1-phosphate <-> deoxyribose-5-phosphate  (cytosol)
   Genes: WP_023163445.1

10. ATP:D-Gluconate 6-phosphotransferase, EC 2.7.1.12
   ATP + GLCN -> ADP + H+ + 6-Phospho-D-gluconate  (cytosol)
   Genes: WP_013237826.1

11. 6-Phospho-D-gluconate:NADP+ 2-oxidoreductase (decarboxylating), EC 1.1.1.351, 1.1.1.44
   NADP + 6-Phospho-D-gluconate -> NADPH + CO2 + D-Ribulose5-phosphate  (cytosol)
   Genes: WP_023163071.1

Subsystem: Pentose phosphate pathway